One subsystem of 856.21 (emmamglass/PATHGENN), a genome-scale metabolic model of Fusobacterium varium: 34 reactions and 13 genes.
The model file names no subsystems; reactions are grouped by the subsystem or pathway that their identifiers have in BiGG, VMH, KEGG or MetaCyc, so a group may be only a fragment of its pathway.
Gene identifiers with a prefix, such as dwd:DSCW_59070, appear to be sequence matches in KEGG and can belong to other species.

1. (3R)-3-Hydroxypalmitoyl-[acyl-carrier-protein]:NADP+ oxidoreductase, EC 1.1.1.100, 2.3.1.85, 2.3.1.86
   R-3-hydroxypalmitoyl-acyl-carrierprotein- + NADP + 2 H+ ⇌ 3-oxohexadecanoyl-acp + NADPH  (cytosol)
   Genes: dwd:DSCW_59070 or fva:FV113G1_21600

2. 3-oxoacyl-[acyl-carrier-protein] synthase, EC 2.3.1.179, 2.3.1.180, 2.3.1.41
   Myristoyl-ACP + Malonyl-acyl-carrierprotein- ⇌ CO2 + 3-oxohexadecanoyl-acp + ACP  (cytosol)
   Genes: fva:FV113G1_30280

3. 3-oxo-hexanoyl-[acyl-carrier protein] synthase, EC 2.3.1.179, 2.3.1.180, 2.3.1.41
   Butyryl-ACP + Malonyl-acyl-carrierprotein- ⇌ CO2 + 3-Oxohexanoyl-[acp] + ACP  (cytosol)
   Genes: fva:FV113G1_30280

4. 3-Hydroxyhexanoyl-[Acyl-Carrier Protein] Reductase, EC 1.1.1.100, 2.3.1.85, 2.3.1.86
   D-3-Hydroxyhexanoyl-[acp] + NADP ⇌ 3-Oxohexanoyl-[acp] + NADPH  (cytosol)
   Genes: dwd:DSCW_59070 or fva:FV113G1_21600

5. 3-oxo-decanoyl-[acyl-carrier protein] synthase, EC 2.3.1.179, 2.3.1.180, 2.3.1.41
   Octanoyl-ACP + Malonyl-acyl-carrierprotein- ⇌ CO2 + 3-oxodecanoyl-acp + ACP  (cytosol)
   Genes: fva:FV113G1_30280

6. (3R)-3-Hydroxydecanoyl-[acyl-carrier-protein]:NADP+ oxidoreductase, EC 1.1.1.100, 2.3.1.85, 2.3.1.86
   (R)-3-Hydroxydecanoyl-[acyl-carrier protein] + NADP ⇌ 3-oxodecanoyl-acp + NADPH + H+  (cytosol)
   Genes: dwd:DSCW_59070 or fva:FV113G1_21600

7. Beta-Ketoacyl-Acp Synthetase, EC 2.3.1.179, 2.3.1.180, 2.3.1.41
   Dodecanoyl-ACP + Malonyl-acyl-carrierprotein- ⇌ CO2 + 3-oxotetradecanoyl-acp + ACP  (cytosol)
   Genes: fva:FV113G1_30280

8. 3-Oxo-Meristoyl-[Acyl-Carrier Protein] Reductase, EC 1.1.1.100, 2.3.1.85, 2.3.1.86
   NADP + HMA ⇌ 3-oxotetradecanoyl-acp + NADPH  (cytosol)
   Genes: dwd:DSCW_59070 or fva:FV113G1_21600

9. 3-oxo-octanoyl-[acyl-carrier protein] synthase, EC 2.3.1.179, 2.3.1.180, 2.3.1.41
   Hexanoyl-ACP + H+ + Malonyl-acyl-carrierprotein- ⇌ CO2 + 3-oxooctanoyl-acp + ACP  (cytosol)
   Genes: fva:FV113G1_30280

10. (3R)-3-Hydroxyoctanoyl-[acyl-carrier-protein]:NADP+ oxidoreductase, EC 1.1.1.100, 2.3.1.85, 2.3.1.86
   (R)-3-Hydroxyoctanoyl-[acyl-carrier protein] + NADP ⇌ 3-oxooctanoyl-acp + NADPH + H+  (cytosol)
   Genes: dwd:DSCW_59070 or fva:FV113G1_21600

11. Acetoacetyl-[Acyl-Carrier Protein] Synthase, EC 2.3.1.179, 2.3.1.180, 2.3.1.41
   Acetyl-ACP + Malonyl-acyl-carrierprotein- ⇌ CO2 + Acetoacetyl-ACP + ACP  (cytosol)
   Genes: fva:FV113G1_30280

12. (3R)-3-Hydroxybutanoyl-[acyl-carrier protein]:NADP+ oxidoreductase, EC 1.1.1.100, 2.3.1.85, 2.3.1.86
   (R)-3-Hydroxybutanoyl-[acyl-carrier protein] + NADP ⇌ Acetoacetyl-ACP + NADPH  (cytosol)
   Genes: dwd:DSCW_59070 or fva:FV113G1_21600

13. 3-oxo-dodecanoyl-[acyl-carrier protein] synthase, EC 2.3.1.179, 2.3.1.180, 2.3.1.41
   Decanoyl-ACP + Malonyl-acyl-carrierprotein- ⇌ CO2 + 3-oxododecanoyl-acp + ACP  (cytosol)
   Genes: fva:FV113G1_30280

14. 3-Oxo-Dodecanoyl-[Acyl-Carrier Protein] Reductase, EC 1.1.1.100, 2.3.1.85, 2.3.1.86
   D-3-Hydroxydodecanoyl-[acp] + NADP ⇌ 3-oxododecanoyl-acp + NADPH  (cytosol)
   Genes: dwd:DSCW_59070 or fva:FV113G1_21600

15. 3-Oxoacyl-[Acyl-Carrier-Protein] Synthase Homolog, EC 2.3.1.-, 2.3.1.179, 2.3.1.41
   hexadecanoyl-acp + H+ + Malonyl-acyl-carrierprotein- ⇌ 3-Oxostearoyl-[acp] + CO2 + ACP  (cytosol)
   Genes: fva:FV113G1_30280

16. FabD, EC 2.3.1.39, 2.3.1.85, 2.3.1.86
   H+ + Malonyl-CoA + ACP ⇌ CoA + Malonyl-acyl-carrierprotein-  (cytosol)
   Genes: fva:FV113G1_30300

17. Fabh, EC 2.3.1.180
   Acetyl-CoA + Malonyl-acyl-carrierprotein- → CoA + CO2 + Acetoacetyl-ACP  (cytosol)

18. ACCOACr, EC 6.4.1.2
   ATP + Acetyl-CoA + H2CO3 → ADP + Phosphate + H+ + Malonyl-CoA  (cytosol)
   Genes: fva:FV113G1_29190 or ful:C4N20_02750 or fva:FV113G1_07100 or ful:C4N20_09255 or ful:C4N20_16335

19. Fatty-Acid Synthase, EC 2.3.1.85, 2.3.1.86, 4.2.1.58
   (R)-3-Hydroxyoctanoyl-[acyl-carrier protein] ⇌ (2E)-Octenoyl-[acp] + H2O  (cytosol)
   Genes: fva:FV113G1_08140

20. Trans Oct-2-Enoyl-[Acp] Reductase, EC 1.3.1.9, 2.3.1.86
   NAD + Octanoyl-ACP ⇌ NADH + H+ + (2E)-Octenoyl-[acp]  (cytosol)
   Genes: fva:FV113G1_26770

21. Fatty-Acid Synthase, EC 2.3.1.85, 2.3.1.86, 4.2.1.58
   D-3-Hydroxyhexanoyl-[acp] ⇌ (2E)-Hexenoyl-[acp] + H2O  (cytosol)
   Genes: fva:FV113G1_08140

22. Trans Hex-2-Enoyl-[Acp]-Reductase, EC 1.3.1.9, 2.3.1.86
   NAD + Hexanoyl-ACP ⇌ NADH + H+ + (2E)-Hexenoyl-[acp]  (cytosol)
   Genes: fva:FV113G1_26770

23. Fatty-Acid Synthase, EC 2.3.1.85, 2.3.1.86, 4.2.1.58
   (R)-3-Hydroxydecanoyl-[acyl-carrier protein] ⇌ (2E)-Decenoyl-[acp] + H2O + H+  (cytosol)
   Genes: fva:FV113G1_08140

24. 2enoyl-acp reductase (c10:0), EC 1.3.1.9, 2.3.1.86
   NAD + Decanoyl-ACP ⇌ NADH + 2 H+ + (2E)-Decenoyl-[acp]  (cytosol)
   Genes: fva:FV113G1_26770

25. Crotonoyl-[Acyl-Carrier-Protein] Hydratase, EC 4.2.1.58
   (R)-3-Hydroxybutanoyl-[acyl-carrier protein] ⇌ But-2-enoyl-[acyl-carrier protein] + H2O  (cytosol)
   Genes: fva:FV113G1_08140

26. 2enoyl-acp reductase (c4:0), EC 1.3.1.9, 2.3.1.86
   NAD + Butyryl-ACP ⇌ NADH + 2 H+ + But-2-enoyl-[acyl-carrier protein]  (cytosol)
   Genes: fva:FV113G1_26770

27. Fatty-Acid Synthase, EC 2.3.1.85, 2.3.1.86, 4.2.1.58
   D-3-Hydroxydodecanoyl-[acp] ⇌ (2E)-Dodecenoyl-[acp] + H2O  (cytosol)
   Genes: fva:FV113G1_08140

28. Trans Dodec-2-Enoyl-[Acp] Reductase, EC 1.3.1.9, 2.3.1.86
   NAD + Dodecanoyl-ACP ⇌ NADH + 2 H+ + (2E)-Dodecenoyl-[acp]  (cytosol)
   Genes: fva:FV113G1_26770

29. Fatty-Acid Synthase, EC 2.3.1.85, 2.3.1.86, 4.2.1.59
   HMA ⇌ (2E)-Tetradecenoyl-[acp] + H2O  (cytosol)
   Genes: fva:FV113G1_08140

30. C-acyltransferase(decarboxylating, oxoacyl- and enoyl-reducing), EC 1.3.1.9, 2.3.1.86
   NAD + Myristoyl-ACP ⇌ NADH + 2 H+ + (2E)-Tetradecenoyl-[acp]  (cytosol)
   Genes: fva:FV113G1_26770

31. Fatty-Acid Synthase, EC 2.3.1.85, 2.3.1.86, 4.2.1.61
   2 H+ + R-3-hydroxypalmitoyl-acyl-carrierprotein- ⇌ (2E)-Hexadecenoyl-[acp] + H2O  (cytosol)
   Genes: fva:FV113G1_08140

32. 2enoyl-acp reductase (c16:0), EC 1.3.1.9, 2.3.1.86
   NAD + hexadecanoyl-acp ⇌ NADH + H+ + (2E)-Hexadecenoyl-[acp]  (cytosol)
   Genes: fva:FV113G1_26770

33. Acyl-Coenzyme A Ligase, EC 6.2.1.3
   Palmitate + ATP + CoA → Palmitoyl-CoA + PPi + AMP + H+  (cytosol)
   Genes: fva:FV113G1_24640 or fva:FV113G1_24620

34. [Acyl-Carrier-Protein] Acetyltransferase
   CoA + H+ + hexadecanoyl-acp → Palmitoyl-CoA + ACP  (cytosol)

Subsystem: Fatty acid biosynthesis